One subsystem of Lactobacillus casei KL1-Liu (Tjmoutinho/Lactobacillus), a genome-scale metabolic model of Lacticaseibacillus casei: 12 reactions and 5 genes.
The model file names no subsystems; reactions are grouped by the subsystem or pathway that their identifiers have in BiGG, VMH, KEGG or MetaCyc, so a group may be only a fragment of its pathway.

1. [Acyl-carrier-protein] acetyltransferase
   CoA + H+ + hexadecanoyl-acp <=> Palmitoyl-CoA + ACP  (cytosol)
   Genes: 1582_._26_._peg_._1217

2. Malonyl-CoA:[acyl-carrier-protein] S-malonyltransferase, EC 2.3.1.39, 2.3.1.85, 2.3.1.86
   H+ + Malonyl-CoA + ACP <=> CoA + Malonyl-acyl-carrierprotein-  (cytosol)
   Genes: 1582_._26_._peg_._1217

3. butyryl-[acyl-carrier protein]:malonyl-[acyl-carrier-protein] C-acyltransferase (decarboxylating), EC 2.3.1.179, 2.3.1.180, 2.3.1.41
   Butyryl-ACP + Malonyl-acyl-carrierprotein- => CO2 + 3-Oxohexanoyl-[acp] + ACP  (cytosol)
   Genes: 1582_._26_._peg_._1215 and 1582_._26_._peg_._1220

4. acetyl-CoA:[acyl-carrier-protein] S-acetyltransferase, EC 2.3.1.179, 2.3.1.180, 2.3.1.38
   Acetyl-CoA + ACP <=> CoA + Acetyl-ACP  (cytosol)
   Genes: 1582_._26_._peg_._1215 and 1582_._26_._peg_._1220

5. Acyl-[acyl-carrier-protein]:malonyl-[acyl-carrier-protein] C-acyltransferase (decarboxylating), EC 2.3.1.179, 2.3.1.180, 2.3.1.41
   Malonyl-acyl-carrierprotein- + Acetyl-ACP => CO2 + Acetoacetyl-ACP + ACP  (cytosol)
   Genes: 1582_._26_._peg_._1215 and 1582_._26_._peg_._1220

6. hexanoyl-[acyl-carrier protein]:malonyl-[acyl-carrier-protein] C-acyltransferase (decarboxylating), EC 2.3.1.179, 2.3.1.180, 2.3.1.41
   H+ + Hexanoyl-ACP + Malonyl-acyl-carrierprotein- => CO2 + 3-oxooctanoyl-acp + ACP  (cytosol)
   Genes: 1582_._26_._peg_._1215 and 1582_._26_._peg_._1220

7. Decanoyl-[acyl-carrier protein]:malonyl-[acyl-carrier-protein] C-acyltransferase (decarboxylating), EC 2.3.1.179, 2.3.1.180, 2.3.1.41
   Decanoyl-ACP + Malonyl-acyl-carrierprotein- => CO2 + 3-oxododecanoyl-acp + ACP  (cytosol)
   Genes: 1582_._26_._peg_._1215 and 1582_._26_._peg_._1220

8. dodecanoyl-[acyl-carrier-protein]:malonyl-[acyl-carrier-protein] C-acyltransferase (decarboxylating), EC 2.3.1.179, 2.3.1.180, 2.3.1.41
   Dodecanoyl-ACP + Malonyl-acyl-carrierprotein- => CO2 + 3-oxotetradecanoyl-acp + ACP  (cytosol)
   Genes: 1582_._26_._peg_._1215 and 1582_._26_._peg_._1220

9. Tetradecanoyl-[acyl-carrier protein]:malonyl-[acyl-carrier-protein] C-acyltransferase (decarboxylating), EC 2.3.1.179, 2.3.1.180, 2.3.1.41
   Myristoyl-ACP + Malonyl-acyl-carrierprotein- => CO2 + 3-oxohexadecanoyl-acp + ACP  (cytosol)
   Genes: 1582_._26_._peg_._1215 and 1582_._26_._peg_._1220

10. Octanoyl-[acyl-carrier protein]:malonyl-[acyl-carrier-protein] C-acyltransferase (decarboxylating), EC 2.3.1.179, 2.3.1.180, 2.3.1.41
   Octanoyl-ACP + Malonyl-acyl-carrierprotein- => CO2 + 3-oxodecanoyl-acp + ACP  (cytosol)
   Genes: 1582_._26_._peg_._1215 and 1582_._26_._peg_._1220

11. Palmitate:CoA ligase (AMP-forming), EC 6.2.1.3
   ATP + CoA + Palmitate => PPi + AMP + H+ + Palmitoyl-CoA  (cytosol)
   Genes: 1582_._26_._peg_._1921

12. Acetyl-CoA:carbon-dioxide ligase (ADP-forming), EC 6.4.1.2
   ATP + Acetyl-CoA + H2CO3 <=> ADP + Phosphate + H+ + Malonyl-CoA  (cytosol)
   Genes: 1582_._26_._peg_._2484

Subsystem: Fatty acid biosynthesis